Methionine and cysteine metabolism in Bifidobacterium angulatum DSM 20098
Subsystem of AGORA 1.03 Bifidobacterium angulatum DSM 20098, a genome-scale metabolic model of Bifidobacterium angulatum DSM 20098. It holds 16 reactions and 14 genes.

1. Methyltransferase (5MTHCYST)
   5 Methyltetrahydropteroyltri L glutamate + S-Adenosyl-L-homocysteine + proton <-> S-Adenosyl-L-methionine + Tetrahydropteroyltri L glutamate  (cytosol)
   Genes: 518635.5.peg.857

2. S-adenosylhomocysteine nucleosidase reversible (AHCYSNS_r), EC 3.2.2.9
   S-Adenosyl-L-homocysteine + Water <-> Adenine + S-Ribosyl-L-homocysteine  (cytosol)
   Genes: 518635.5.peg.1484

3. S-ribosylhomocysteine cleavage enzyme (RHCCE), EC 4.4.1.21
   S-Ribosyl-L-homocysteine -> 4,5-dihydroxy-2,3-pentanedione + L-homocysteine  (cytosol)
   Genes: 518635.5.peg.1322

4. O-Acetyl-L-homoserine acetate-lyase (AHSERL3)
   O-Acetyl-L-homoserine + Reduced thioredoxin + thiosulfate(2-) <-> acetate + proton + L-homocysteine + Sulfite + Oxidized thioredoxin  (cytosol)
   Genes: 518635.7.peg.1583 or 518635.5.peg.1107

5. cysteine synthase (Thiosulfate) (CYSS3r)
   O-Acetyl-L-serine + Reduced thioredoxin + thiosulfate(2-) <-> acetate + L-cysteine + proton + Sulfite + Oxidized thioredoxin  (cytosol)
   Genes: 518635.5.peg.575

6. Cysteine Desulfhydrase (CYSDS), EC 4.4.1.1, 4.4.1.28, 4.4.1.8
   L-cysteine + Water -> Hydrogen sulfide + Ammonium + pyruvate  (cytosol)
   Genes: 518635.5.peg.576

7. O-acetylhomoserine (thiol)-lyase (AHSERL2), EC 2.5.1.49
   O-Acetyl-L-homoserine + Hydrogen sulfide -> acetate + proton + L-homocysteine  (cytosol)
   Genes: 518635.7.peg.1583 or 518635.5.peg.1107

8. Cystathionine Beta-Synthase (CYSTS), EC 4.2.1.22
   L-homocysteine + L-serine -> L-cystathionine + Water  (cytosol)
   Genes: 518635.5.peg.575

9. Cystathionine G-Lyase (CYSTGL), EC 4.4.1.1
   L-cystathionine + Water -> 2-Oxobutanoate + L-cysteine + Ammonium  (cytosol)
   Genes: 518635.5.peg.576

10. cystathionine b-lyase (CYSTL), EC 4.4.1.8
   L-cystathionine + Water -> L-homocysteine + Ammonium + pyruvate  (cytosol)
   Genes: 518635.5.peg.525

11. 5 methyltetrahydropteroyltriglutamate homocysteine S methyltransferase (MTHPTGHM)
   5 Methyltetrahydropteroyltri L glutamate + L-homocysteine -> L-methionine + Tetrahydropteroyltri L glutamate  (cytosol)
   Genes: 518635.5.peg.857

12. Methionine Adenosyltransferase (METAT), EC 2.5.1.6
   ATP + Water + L-methionine -> S-Adenosyl-L-methionine + hydrogenphosphate + Diphosphate  (cytosol)
   Genes: 518635.5.peg.589

13. cysteine synthase (CYSS), EC 2.5.1.47, 2.5.1.65
   O-Acetyl-L-serine + Hydrogen sulfide -> acetate + L-cysteine + proton  (cytosol)
   Genes: 518635.5.peg.575

14. O-succinylhomoserine lyase (H2S), irreversible (SHSL2), EC 2.5.1.-, 2.5.1.48
   Hydrogen sulfide + O-Succinyl-L-homoserine -> proton + L-homocysteine + Succinate  (cytosol)
   Genes: 518635.5.peg.1107 or 518635.5.peg.1574

15. homoserine O-succinyltransferase (HSST), EC 2.3.1.46
   L-homoserine + Succinyl-CoA -> Coenzyme A + O-Succinyl-L-homoserine  (cytosol)
   Genes: 518635.5.peg.456

16. Serine acetyltransferase (EC 2.3.1.30) (SERATi)
   Acetyl-CoA + L-serine -> O-Acetyl-L-serine + Coenzyme A  (cytosol)
   Genes: 518635.5.peg.1561 or 518635.5.peg.1601 or 518635.5.peg.319